Fatty acid biosynthesis in an organism or community that the file does not name
Subsystem of Enterobacter_6 (cgj-tang/MAMBO_MCMC_run), a genome-scale metabolic model of an organism or community that the file does not name. It holds 32 reactions and 18 genes.
The model file names no subsystems; reactions are grouped by the subsystem or pathway that their identifiers have in BiGG, VMH, KEGG or MetaCyc, so a group may be only a fragment of its pathway.

1. (3R)-3-Hydroxybutanoyl-[acyl-carrier-protein] hydro-lyase, EC 2.3.1.85, 2.3.1.86, 4.2.1.58
   D-3-Hydroxyhexanoyl-[acp] <=> H2O + (2E)-Hexenoyl-[acp]  (cytosol_0)
   Genes: (kb|g.3092.peg.385) or (kb|g.3092.peg.2318)

2. Hexanoyl-[acyl-carrier protein]:malonyl-CoA, EC 1.3.1.9, 2.3.1.86
   NADH + H+ + (2E)-Hexenoyl-[acp] => NAD + Hexanoyl-ACP  (cytosol_0)
   Genes: kb|g.3092.peg.1168

3. hexanoyl-[acyl-carrier protein]:malonyl-[acyl-carrier-protein], EC 2.3.1.179, 2.3.1.180, 2.3.1.41
   H+ + Hexanoyl-ACP + Malonyl-acyl-carrierprotein- => CO2 + 3-oxooctanoyl-acp + ACP  (cytosol_0)
   Genes: ((kb|g.3092.peg.1921) and ((kb|g.3092.peg.1260) or (kb|g.3092.peg.4363) or (kb|g.3092.peg.5277))) or (kb|g.3092.peg.3642)

4. (3R)-3-Hydroxyoctanoyl-[acyl-carrier-protein]:NADP+ oxidoreductase, EC 1.1.1.100, 2.3.1.85, 2.3.1.86
   NADP + (R)-3-Hydroxyoctanoyl-[acyl-carrier protein] <=> NADPH + H+ + 3-oxooctanoyl-acp  (cytosol_0)
   Genes: (kb|g.3092.peg.3348) or (kb|g.3092.peg.4201) or (kb|g.3092.peg.1804) or (kb|g.3092.peg.1033) or (kb|g.3092.peg.2044) or (kb|g.3092.peg.3242) or (kb|g.3092.peg.1409)

5. hexadecanoyl-ACP:[acyl-carrier-protein] transferase
   CoA + hexadecanoyl-acp <=> Palmitoyl-CoA + ACP  (cytosol_0)
   Genes: (kb|g.3092.peg.165) or (kb|g.3092.peg.1868)

6. malonyl-ACP:[acyl-carrier-protein] transferase, EC 2.3.1.39, 2.3.1.85, 2.3.1.86
   Malonyl-CoA + ACP <=> CoA + Malonyl-acyl-carrierprotein-  (cytosol_0)
   Genes: (kb|g.3092.peg.165) or (kb|g.3092.peg.1868)

7. butyryl-[acyl-carrier protein]:malonyl-[acyl-carrier-protein], EC 2.3.1.179, 2.3.1.180, 2.3.1.41
   H+ + Butyryl-ACP + Malonyl-acyl-carrierprotein- => CO2 + 3-Oxohexanoyl-[acp] + ACP  (cytosol_0)
   Genes: ((kb|g.3092.peg.1921) and ((kb|g.3092.peg.1260) or (kb|g.3092.peg.4363) or (kb|g.3092.peg.5277))) or (kb|g.3092.peg.3642)

8. (3R)-3-Hydroxyhexanoyl-[acyl-carrier-protein]:NADP+ oxidoreductase, EC 1.1.1.100, 2.3.1.85, 2.3.1.86
   NADP + D-3-Hydroxyhexanoyl-[acp] <=> NADPH + H+ + 3-Oxohexanoyl-[acp]  (cytosol_0)
   Genes: (kb|g.3092.peg.3348) or (kb|g.3092.peg.4201) or (kb|g.3092.peg.1804) or (kb|g.3092.peg.1033) or (kb|g.3092.peg.2044) or (kb|g.3092.peg.3242) or (kb|g.3092.peg.1409)

9. acetyl-CoA:[acyl-carrier-protein] S-acetyltransferase, EC 2.3.1.179, 2.3.1.180, 2.3.1.38
   Acetyl-CoA + ACP <=> CoA + Acetyl-ACP  (cytosol_0)
   Genes: (kb|g.3092.peg.1921) and ((kb|g.3092.peg.1260) or (kb|g.3092.peg.4363) or (kb|g.3092.peg.5277))

10. Acyl-[acyl-carrier-protein]:malonyl-[acyl-carrier-protein], EC 2.3.1.179, 2.3.1.180, 2.3.1.41
   H+ + Malonyl-acyl-carrierprotein- + Acetyl-ACP => CO2 + Acetoacetyl-ACP + ACP  (cytosol_0)
   Genes: ((kb|g.3092.peg.1921) and ((kb|g.3092.peg.1260) or (kb|g.3092.peg.4363) or (kb|g.3092.peg.5277))) or (kb|g.3092.peg.3642)

11. (3R)-3-Hydroxybutanoyl-[acyl-carrier protein]:NADP+ oxidoreductase, EC 1.1.1.100, 2.3.1.85, 2.3.1.86
   NADP + (R)-3-Hydroxybutanoyl-[acyl-carrier protein] <=> NADPH + H+ + Acetoacetyl-ACP  (cytosol_0)
   Genes: (kb|g.3092.peg.3348) or (kb|g.3092.peg.4201) or (kb|g.3092.peg.1804) or (kb|g.3092.peg.1033) or (kb|g.3092.peg.2044) or (kb|g.3092.peg.3242) or (kb|g.3092.peg.1409)

12. dodecanoyl-[acyl-carrier-protein]:malonyl-[acyl-carrier-protein], EC 2.3.1.179, 2.3.1.180, 2.3.1.41
   H+ + Dodecanoyl-ACP + Malonyl-acyl-carrierprotein- => CO2 + 3-oxotetradecanoyl-acp + ACP  (cytosol_0)
   Genes: ((kb|g.3092.peg.1921) and ((kb|g.3092.peg.1260) or (kb|g.3092.peg.4363) or (kb|g.3092.peg.5277))) or (kb|g.3092.peg.3642)

13. (3R)-3-Hydroxytetradecanoyl-[acyl-carrier-protein]:NADP+, EC 1.1.1.100, 2.3.1.85, 2.3.1.86
   NADP + HMA <=> NADPH + H+ + 3-oxotetradecanoyl-acp  (cytosol_0)
   Genes: (kb|g.3092.peg.3348) or (kb|g.3092.peg.4201) or (kb|g.3092.peg.1804) or (kb|g.3092.peg.1033) or (kb|g.3092.peg.2044) or (kb|g.3092.peg.3242) or (kb|g.3092.peg.1409)

14. Decanoyl-[acyl-carrier protein]:malonyl-[acyl-carrier-protein], EC 2.3.1.179, 2.3.1.180, 2.3.1.41
   H+ + Decanoyl-ACP + Malonyl-acyl-carrierprotein- => CO2 + 3-oxododecanoyl-acp + ACP  (cytosol_0)
   Genes: ((kb|g.3092.peg.1921) and ((kb|g.3092.peg.1260) or (kb|g.3092.peg.4363) or (kb|g.3092.peg.5277))) or (kb|g.3092.peg.3642)

15. (3R)-3-Hydroxydodecanoyl-[acyl-carrier-protein]:NADP+ oxidoreductase, EC 1.1.1.100, 2.3.1.85, 2.3.1.86
   NADP + D-3-Hydroxydodecanoyl-[acp] <=> NADPH + H+ + 3-oxododecanoyl-acp  (cytosol_0)
   Genes: (kb|g.3092.peg.3348) or (kb|g.3092.peg.4201) or (kb|g.3092.peg.1804) or (kb|g.3092.peg.1033) or (kb|g.3092.peg.2044) or (kb|g.3092.peg.3242) or (kb|g.3092.peg.1409)

16. Tetradecanoyl-[acyl-carrier protein]:malonyl-[acyl-carrier-protein], EC 2.3.1.179, 2.3.1.180, 2.3.1.41
   H+ + Myristoyl-ACP + Malonyl-acyl-carrierprotein- => CO2 + 3-oxohexadecanoyl-acp + ACP  (cytosol_0)
   Genes: ((kb|g.3092.peg.1921) and ((kb|g.3092.peg.1260) or (kb|g.3092.peg.4363) or (kb|g.3092.peg.5277))) or (kb|g.3092.peg.3642)

17. (3R)-3-Hydroxypalmitoyl-[acyl-carrier-protein]:NADP+ oxidoreductase, EC 1.1.1.100, 2.3.1.85, 2.3.1.86
   NADP + R-3-hydroxypalmitoyl-acyl-carrierprotein- <=> NADPH + H+ + 3-oxohexadecanoyl-acp  (cytosol_0)
   Genes: (kb|g.3092.peg.3348) or (kb|g.3092.peg.4201) or (kb|g.3092.peg.1804) or (kb|g.3092.peg.1033) or (kb|g.3092.peg.2044) or (kb|g.3092.peg.3242) or (kb|g.3092.peg.1409)

18. Octanoyl-[acyl-carrier protein]:malonyl-[acyl-carrier-protein], EC 2.3.1.179, 2.3.1.180, 2.3.1.41
   H+ + Octanoyl-ACP + Malonyl-acyl-carrierprotein- => CO2 + 3-oxodecanoyl-acp + ACP  (cytosol_0)
   Genes: ((kb|g.3092.peg.1921) and ((kb|g.3092.peg.1260) or (kb|g.3092.peg.4363) or (kb|g.3092.peg.5277))) or (kb|g.3092.peg.3642)

19. (3R)-3-Hydroxydecanoyl-[acyl-carrier-protein]:NADP+ oxidoreductase, EC 1.1.1.100, 2.3.1.85, 2.3.1.86
   NADP + (R)-3-Hydroxydecanoyl-[acyl-carrier protein] <=> NADPH + H+ + 3-oxodecanoyl-acp  (cytosol_0)
   Genes: (kb|g.3092.peg.3348) or (kb|g.3092.peg.4201) or (kb|g.3092.peg.1804) or (kb|g.3092.peg.1033) or (kb|g.3092.peg.2044) or (kb|g.3092.peg.3242) or (kb|g.3092.peg.1409)

20. (3R)-3-Hydroxypalmitoyl-[acyl-carrier-protein] hydro-lyase, EC 2.3.1.85, 2.3.1.86, 4.2.1.59
   HMA <=> H2O + (2E)-Tetradecenoyl-[acp]  (cytosol_0)
   Genes: (kb|g.3092.peg.385) or (kb|g.3092.peg.2318)

21. Tetradecanoyl-[acyl-carrier protein]:malonyl-CoA, EC 1.3.1.9, 2.3.1.86
   NADH + H+ + (2E)-Tetradecenoyl-[acp] => NAD + Myristoyl-ACP  (cytosol_0)
   Genes: kb|g.3092.peg.1168

22. (3R)-3-Hydroxybutanoyl-[acyl-carrier-protein] hydro-lyase, EC 2.3.1.85, 2.3.1.86, 4.2.1.58
   (R)-3-Hydroxyoctanoyl-[acyl-carrier protein] <=> H2O + (2E)-Octenoyl-[acp]  (cytosol_0)
   Genes: (kb|g.3092.peg.2318) or (kb|g.3092.peg.385)

23. Octanoyl-[acyl-carrier protein]:malonyl-CoA, EC 1.3.1.9, 2.3.1.86
   NADH + H+ + (2E)-Octenoyl-[acp] => NAD + Octanoyl-ACP  (cytosol_0)
   Genes: kb|g.3092.peg.1168

24. (3R)-3-Hydroxybutanoyl-[acyl-carrier-protein] hydro-lyase, EC 4.2.1.58
   (R)-3-Hydroxybutanoyl-[acyl-carrier protein] <=> H2O + But-2-enoyl-[acyl-carrier protein]  (cytosol_0)
   Genes: (kb|g.3092.peg.385) or (kb|g.3092.peg.2318)

25. Butyryl-[acyl-carrier protein]:malonyl-CoA, EC 1.3.1.9, 2.3.1.86
   NADH + H+ + But-2-enoyl-[acyl-carrier protein] => NAD + Butyryl-ACP  (cytosol_0)
   Genes: kb|g.3092.peg.1168

26. (3R)-3-Hydroxybutanoyl-[acyl-carrier-protein] hydro-lyase, EC 2.3.1.85, 2.3.1.86, 4.2.1.58
   (R)-3-Hydroxydecanoyl-[acyl-carrier protein] <=> H2O + (2E)-Decenoyl-[acp]  (cytosol_0)
   Genes: (kb|g.3092.peg.2318) or (kb|g.3092.peg.385)

27. Decanoyl-[acyl-carrier protein]:malonyl-CoA, EC 1.3.1.9, 2.3.1.86
   NADH + H+ + (2E)-Decenoyl-[acp] => NAD + Decanoyl-ACP  (cytosol_0)
   Genes: kb|g.3092.peg.1168

28. Palmitate:CoA ligase (AMP-forming), EC 6.2.1.3
   ATP + CoA + H+ + Palmitate => PPi + AMP + Palmitoyl-CoA  (cytosol_0)
   Genes: kb|g.3092.peg.907

29. (3R)-3-Hydroxypalmitoyl-[acyl-carrier-protein] hydro-lyase, EC 2.3.1.85, 2.3.1.86, 4.2.1.61
   R-3-hydroxypalmitoyl-acyl-carrierprotein- <=> H2O + (2E)-Hexadecenoyl-[acp]  (cytosol_0)
   Genes: (kb|g.3092.peg.2318) or (kb|g.3092.peg.385)

30. Hexadecanoyl-[acyl-carrier protein]:malonyl-CoA, EC 1.3.1.9, 2.3.1.86
   NADH + H+ + (2E)-Hexadecenoyl-[acp] => NAD + hexadecanoyl-acp  (cytosol_0)
   Genes: kb|g.3092.peg.1168

31. (3R)-3-Hydroxybutanoyl-[acyl-carrier-protein] hydro-lyase, EC 2.3.1.85, 2.3.1.86, 4.2.1.58
   D-3-Hydroxydodecanoyl-[acp] <=> H2O + (2E)-Dodecenoyl-[acp]  (cytosol_0)
   Genes: (kb|g.3092.peg.385) or (kb|g.3092.peg.2318)

32. Dodecanoyl-[acyl-carrier protein]:malonyl-CoA, EC 1.3.1.9, 2.3.1.86
   NADH + H+ + (2E)-Dodecenoyl-[acp] => NAD + Dodecanoyl-ACP  (cytosol_0)
   Genes: kb|g.3092.peg.1168